# Cardiolipin Biosynthesis CL(8:0/18:2(9Z,11Z)/19:0/i-21:0) (SMP0701804)

Organism: Rattus norvegicus
Category: Metabolite Pathway / Metabolic
Propagated by homology from SMP0241847

## Description
Cardiolipin (CL) is an important component of the inner mitochondrial membrane where it constitutes about 20% of the total lipid composition. It is essential for the optimal function of numerous enzymes that are involved in mitochondrial energy metabolism (Wikipedia). Cardiolipin biosynthesis occurs mainly in the mitochondria, but there also exists an alternative synthesis route for CDP-diacylglycerol that takes place in the endoplasmic reticulum. This second route may supplement this pathway. All membrane-localized enzymes are coloured dark green in the image. First, dihydroxyacetone phosphate (or glycerone phosphate) from glycolysis is used by the cytosolic enzyme glycerol-3-phosphate dehydrogenase [NAD(+)] to synthesize sn-glycerol 3-phosphate. Second, the mitochondrial outer membrane enzyme glycerol-3-phosphate acyltransferase esterifies an acyl-group to the sn-1 position of sn-glycerol 3-phosphate to form 1-acyl-sn-glycerol 3-phosphate (lysophosphatidic acid or LPA). Third, the enzyme 1-acyl-sn-glycerol-3-phosphate acyltransferase converts LPA into phosphatidic acid (PA or 1,2-diacyl-sn-glycerol 3-phosphate) by esterifying an acyl-group to the sn-2 position of the glycerol backbone. PA is then transferred to the inner mitochondrial membrane to continue cardiolipin synthesis. Fourth, magnesium-dependent phosphatidate cytidylyltransferase catalyzes the conversion of PA into CDP-diacylglycerol. Fifth, CDP-diacylglycerol--glycerol-3-phosphate 3-phosphatidyltransferase synthesizes phosphatidylglycerophosphate (PGP). Sixth, phosphatidylglycerophosphatase and protein-tyrosine phosphatase dephosphorylates PGP to form phosphatidylglycerol (PG). Last, cardiolipin synthase catalyzes the synthesis of cardiolipin by transferring a phosphatidyl group from a second CDP-diacylglycerol to PG. It requires a divalent metal cation cofactor.

## References
PMID 15057822, PMID 22673903, PMID 15489334, PMID 15632090